bacIII-FNE-F8_SEED_model (celawson87/reverseEcology): Galactose metabolism
Organism: an organism or community that the file does not name
3 reactions and 7 genes.
The model file names no subsystems; reactions are grouped by the subsystem or pathway that their identifiers have in BiGG, VMH, KEGG or MetaCyc, so a group may be only a fragment of its pathway.

reaction | equation | compartment | EC | gene rule | PMID
rxn00808_c0: ATP:D-galactose 1-phosphotransferase | ATP + Galactose ⇌ D-Galactose 1-phosphate + ADP | cytosol_0 | 2.7.1.6 | bacIII-FNE-F8_CDS_9137 | -
rxn02314_c0: ATP:D-tagatose-6-phosphate 1-phosphotransferase | ATP + D-Tagatose 6-phosphate ⇌ ADP + D-Tagatose 1,6-biphosphate | cytosol_0 | 2.7.1.145 | bacIII-FNE-F8_CDS_9806 or bacIII-FNE-F8_CDS_8349 | -
rxn00214_c0: UDPglucose 4-epimerase | UDP-glucose ⇌ UDP-galactose | cytosol_0 | 5.1.3.2 | bacIII-FNE-F8_CDS_7933 or bacIII-FNE-F8_CDS_7942 or bacIII-FNE-F8_CDS_6390 or bacIII-FNE-F8_CDS_8635 | -